Amino Acid Metabolism in an organism or community that the file does not name
Subsystem of W290_S156.asm1 (Gibbons-Lab/2023_cdiff_venturelli), a genome-scale metabolic model of an organism or community that the file does not name. It holds 27 reactions and 4 genes.
The model file names no subsystems; reactions are grouped by the subsystem or pathway that their identifiers have in BiGG, VMH, KEGG or MetaCyc, so a group may be only a fragment of its pathway.

1. O3-Acetyl-L-serine acetate-lyase (adding hydrogen sulfide)
   O-Acetyl-L-serine + Reduced thioredoxin + Thiosulfate → Acetate + L-Cysteine + Sulfite + Oxidized thioredoxin + H+  (cytosol)
   Genes: W290_S156_k141_141_56

2. Gly-Cys aminopeptidase
   Gly-Cys + H2O ⇌ L-Cysteine + Glycine + H+  (cytosol)
   Genes: W290_S156_k141_153_34

3. Aminopeptidase
   Gly asn L + H2O ⇌ L-Asparagine + Glycine  (cytosol)
   Genes: W290_S156_k141_153_34

4. Aminopeptidase
   Gly asp L + H2O ⇌ L-Aspartate + Glycine  (cytosol)
   Genes: W290_S156_k141_153_34

5. Aminopeptidase
   Ala L asp L + H2O ⇌ L-Alanine + L-Aspartate  (cytosol)
   Genes: W290_S156_k141_153_34

6. Aminopeptidase
   Ala-Gln + H2O ⇌ L-Alanine + L-Glutamine  (cytosol)
   Genes: W290_S156_k141_153_34

7. Aminopeptidase
   H2O + H+ + Met L ala L C8H16N2O3S ⇌ L-Alanine + L-Methionine  (cytosol)
   Genes: W290_S156_k141_153_34

8. Aminopeptidase
   Ala-L-Thr-L + H2O ⇌ L-Alanine + L-Threonine  (cytosol)
   Genes: W290_S156_k141_153_34

9. Aminopeptidase
   L-alanylglycine + H2O ⇌ L-Alanine + Glycine  (cytosol)
   Genes: W290_S156_k141_153_34

10. Aminopeptidase
   Ala L glu L + H2O ⇌ L-Alanine + L-Glutamate  (cytosol)
   Genes: W290_S156_k141_153_34

11. Aminopeptidase
   Ala-Leu + H2O ⇌ L-Alanine + L-Leucine  (cytosol)
   Genes: W290_S156_k141_153_34

12. Aminopeptidase
   Ala-His + H2O ⇌ L-Alanine + L-Histidine  (cytosol)
   Genes: W290_S156_k141_153_34

13. Gly-Leu aminopeptidase
   Gly-Leu + H2O ⇌ Glycine + L-Leucine + H+  (cytosol)
   Genes: W290_S156_k141_153_34

14. Aminopeptidase
   Gly-Gln + H2O ⇌ L-Glutamine + Glycine  (cytosol)
   Genes: W290_S156_k141_153_34

15. Aminopeptidase
   Gly glu L + H2O ⇌ L-Glutamate + Glycine  (cytosol)
   Genes: W290_S156_k141_153_34

16. Ornithine transacetylase, EC 2.3.1.35
   N2-Acetyl-L-ornithine + L-Glutamate ⇌ N-Acetyl-L-glutamate + Ornithine  (cytosol)
   Genes: W290_S156_k141_118_52
   Rhea 15349, 15350; KEGG R02282; MetaNetX MNXR102221

17. Aminopeptidase
   Gly-Met + H2O ⇌ Glycine + L-Methionine  (cytosol)
   Genes: W290_S156_k141_153_34

18. Gly-Phe aminopeptidase
   Gly-Phe + H2O ⇌ Glycine + L-Phenylalanine + H+  (cytosol)
   Genes: W290_S156_k141_153_34

19. Gly-Try aminopeptidase
   Gly-Tyr + H2O ⇌ Glycine + L-Tyrosine + H+  (cytosol)
   Genes: W290_S156_k141_153_34

20. Phospho-threonine phosphatase
   H2O + L-Threonine O-3-phosphate ⇌ Phosphate + L-Threonine  (cytosol)
   Genes: W290_S156_k141_94_63

21. L-Aspartate 2-oxoglutarate aminotransferase
   L-Arogenate + Oxaloacetate ⇌ L-Aspartate + Prephenate + H+  (cytosol)

22. Aminopeptidase
   Gly pro L C7H12N2O3 + H2O → Glycine + H+ + L-Proline  (cytosol)
   Genes: W290_S156_k141_153_34

23. Aminopeptidase
   H2O + Proline-histidine-glutamine tripeptide → L-Glutamate + L-Histidine + L-Proline  (cytosol)
   Genes: W290_S156_k141_153_34

24. Aminopeptidase
   H2O + Lysine-glutamine-glycine tripeptide → L-Glutamate + Glycine + L-Lysine  (cytosol)
   Genes: W290_S156_k141_153_34

25. Aminopeptidase
   Glycine-glycine-glutamine tripeptide + H2O → L-Glutamine + 2 Glycine  (cytosol)
   Genes: W290_S156_k141_153_34

26. Aminopeptidase
   H2O + Serine-glutamine-glycine tripeptide → L-Glutamate + Glycine + L-Serine  (cytosol)
   Genes: W290_S156_k141_153_34

27. 3',5'-bisphosphate nucleotidase
   H2O + Adenosine 3',5'-bisphosphate → AMP + Phosphate  (cytosol)